Reactions with no subsystem in an organism or community that the file does not name
Subsystem of NA (lgerlin/xfas-metabolic-model), a genome-scale metabolic model of an organism or community that the file does not name. It holds 131 reactions and 63 genes.

- ⇌ L_Glutamate in the extracellular space. EX_glu_L_e, encoded by No_Assignment.
- Methanol → in the extracellular space. DM_MEOH, encoded by No_Assignment.
- 4 Dimethoxyphenol + Dioxygen → 2 H2O + 4 tetramethoxydiphenylquinone in the cytosol. DMPO_LACCASE, encoded by XFCFBP8418_013090.
- N N diacetylchitobiose + H2O → 2 N Acetyl D glucosamine in the cytosol. BHEXAMD, encoded by (XFCFBP8418_001510) or (XFCFBP8418_021350).
- ⇌ Uracil in the extracellular space. EX_URA_e, encoded by No_Assignment.
- Nicotinamide adenine dinucleotide + UDP D glucuronate → Nicotinamide adenine dinucleotide reduced + Carbon dioxide + UDP 4 keto pentose in the cytosol. UDP4KPS, encoded by XFCFBP8418_020820.
- proton H + UDP 4 keto pentose + Nicotinamide adenine dinucleotide reduced → Nicotinamide adenine dinucleotide + UDP D xylose in the cytosol. UDPXYLS, encoded by XFCFBP8418_020820.
- 320 UDP D xylose + 2188 dTDP L rhamnose + core_kdo2lip6_XF → OLPS_XF + 320 UDP + 2188 dTDP in the cytosol. LPSS2XF, encoded by XFCFBP8418_001200.
- 4 GDP D mannose + 15 UDPglucose + 19 dTDP L rhamnose + 4 kdo2lipidA_XF + 2 UDP D xylose + 53 UDPgalacturonate → core_kdo2lip6_XF + 4 GDP + 70 UDP + 19 dTDP in the cytosol. LPSS1XF, encoded by No_Assignment.
- Carbamoyl_phosphate + N2 Acetyl L ornithine → proton H + Phosphate + accitr in the cytosol. ACOCMT, encoded by XFCFBP8418_025290.
- accitr + H2O → L_Citrulline + Acetate in the cytosol. ACCITRH, encoded by XFCFBP8418_025270.
- N N diacetylchitobiose + H2O ⇌ 2 proton H + 2 Chitosan + 2 Acetate in the cytosol. CHTNDA2, encoded by XFCFBP8418_021670.
- Hydrogen_sulfide + O Acetyl L serine ⇌ proton H + L_Cysteine + Acetate in the cytosol. CYSSr2, encoded by (XFCFBP8418_006490) or (XFCFBP8418_010590) or (XFCFBP8418_010980).
- 1 deoxy D xylulose 5 phosphate + L_Cysteine + Dioxygen + Glycine + ATP + Nicotinamide adenine dinucleotide reduced → Hydrogen_peroxide + 2 H2O + proton H + L_Alanine + 2-[(2R,5Z)-2-Carboxy-4-methylthiazol-5(2H)-ylidene]ethyl phosphate + AMP + Diphosphate + Nicotinamide adenine dinucleotide in the cytosol. 2THZPSN, encoded by XFCFBP8418_002960.
- proton H + Nicotinamide adenine dinucleotide phosphate reduced + Acetoacetyl_CoA ⇌ Nicotinamide adenine dinucleotide phosphate + R 3 Hydroxybutanoyl CoA in the cytosol. AACOAR, encoded by XFCFBP8418_025580.
- L Glutamate 5 semialdehyde ⇌ proton H + H2O + 1 Pyrroline 5 carboxylate in the cytosol. P5CG, encoded by No_Assignment.
- Nicotinamide adenine dinucleotide phosphate + 1 Pyrroline 5 carboxylate + 2 H2O → proton H + L_Glutamate + Nicotinamide adenine dinucleotide phosphate reduced in the cytosol. P5CD1p, encoded by No_Assignment.
- 3_Phosphohydroxypyruvate + L_Glutamate ⇌ O Phospho L serine + 2_Oxoglutarate in the cytosol. PSERTr, encoded by XFCFBP8418_021100.
- 2-Oxoglutaramate + H2O ⇌ 2_Oxoglutarate + Ammonium in the cytosol. OXOGAH, encoded by XFCFBP8418_005030.
- proton H + osucc ⇌ 2_Oxoglutarate + Carbon dioxide in the cytosol. ICDHyr1, encoded by XFCFBP8418_013290.
- L_Glutamine + D Fructose 6 phosphate ⇌ L_Glutamate + D Glucosamine 6 phosphate in the cytosol. GF6PTAr, encoded by XFCFBP8418_015350.
- NMN + ATP + proton H → Nicotinamide adenine dinucleotide + Diphosphate in the cytosol. NMNATr, encoded by XFCFBP8418_019740.
- gdp6dm + Nicotinamide adenine dinucleotide phosphate ⇌ proton H + Nicotinamide adenine dinucleotide phosphate reduced + gdp4d6dm in the cytosol. GDDMR, encoded by XFCFBP8418_006450.
- proton H + R 3 Hydroxydodecanoyl acyl carrier protein + kdo2lipid4HL_XF → kdo2lipidA_XF + acyl carrier protein in the cytosol. EDTXS3XF, encoded by (XFCFBP8418_015020) or (XFCFBP8418_004060).
- UDP N acetyl D glucosamine + S 3 Hydroxydecanoyl acyl carrier protein ⇌ u3aga_XF + acyl carrier protein in the cytosol. UAGAATXF, encoded by XFCFBP8418_024900.
- H2O + u3aga_XF → Acetate + u3hga_XF in the cytosol. UHGADAXF, encoded by XFCFBP8418_011190.
- R 3 Hydroxydodecanoyl acyl carrier protein + u3hga_XF → acyl carrier protein + u23ga_XF in the cytosol. U23GAATXF, encoded by XFCFBP8418_024880.
- u23ga_XF + H2O → 2 proton H + lipidX_XF + UMP in the cytosol. USHDXF, encoded by XFCFBP8418_012350.
- R 3 Hydroxydodecanoyl acyl carrier protein + kdo2lipid4_XF + proton H → acyl carrier protein + kdo2lipid4HL_XF in the cytosol. EDTXS1XF, encoded by (XFCFBP8418_015020) or (XFCFBP8418_004060).
- Isocitrate + Nicotinamide adenine dinucleotide phosphate ⇌ Nicotinamide adenine dinucleotide phosphate reduced + osucc + proton H in the cytosol. ICDHyr2, encoded by (XFCFBP8418_013290) or (XFCFBP8418_012420).
- proton H + 3 Carboxy 4 methyl 2 oxopentanoate → Carbon dioxide + 4 Methyl 2 oxopentanoate in the cytosol. MOPG, spontaneous (no gene).
- u23ga_XF + lipidX_XF → lipidAds_XF + UDP + proton H in the cytosol. LPADSSXF, encoded by XFCFBP8418_024910.
- ATP + lipidAds_XF → lipidA_XF + ADP + proton H in the cytosol. TDSKXF, encoded by XFCFBP8418_024520.
- lipidA_XF + CMP 3 deoxy D manno octulosonate → proton H + CMP + kdolipid4_XF in the cytosol. MOATXF, encoded by XFCFBP8418_015030.
- kdolipid4_XF + CMP 3 deoxy D manno octulosonate → proton H + CMP + kdo2lipid4_XF in the cytosol. MOAT2XF, encoded by XFCFBP8418_015030.
- Nicotinamide adenine dinucleotide phosphate reduced + ATP + 1 deoxy D xylulose 5 phosphate + L_Cysteine + Glycine + Dioxygen → Hydrogen_peroxide + 2 H2O + L_Alanine + proton H + AMP + Diphosphate + 2-[(2R,5Z)-2-Carboxy-4-methylthiazol-5(2H)-ylidene]ethyl phosphate + Nicotinamide adenine dinucleotide phosphate in the cytosol. 2THZPSN2, encoded by XFCFBP8418_002960.
- 5 Deoxyadenosine → in the cytosol. DM_DAD_5, encoded by No_Assignment.
- Formate → in the extracellular space. DM_FOR, encoded by No_Assignment.
- L_Glutamine + 2-keto-4-methylthiobutyrate ⇌ L_Methionine + 2-Oxoglutaramate in the cytosol. 2KMBT, encoded by XFCFBP8418_005040.
- 5-Methylthio-5-deoxy-D-ribulose 1-phosphate → 2,3-diketo-5-methylthio-1-phosphopentane + H2O in the cytosol. MDRPDr, encoded by XFCFBP8418_020230.
- Reduced_thioredoxin + fused thiol disulfide interchange protein oxidized → fused thiol disulfide interchange protein reduced + Oxidized_thioredoxin in the cytosol. DsbD reductase, encoded by (XFCFBP8418_013260) or (XFCFBP8418_006350).
- Sedoheptulose 1,7-bisphosphate → D Erythrose 4 phosphate + Dihydroxyacetone_phosphate in the cytosol. SBPA, encoded by XFCFBP8418_011030.
- 6 phospho 5 dehydro 2 deoxy D gluconate ⇌ Dihydroxyacetone_phosphate + Malonate_semialdehyde in the cytosol. 6PDDGLUCA, encoded by No_Assignment.
- D Erythrose 4 phosphate → in the cytosol. DM_E4P, encoded by No_Assignment.
- N N diacetylchitobiose + H2O → 2 N-Acetyl-D-glucosamine in the periplasm. BHEXAMD_p, encoded by No_Assignment.
- Glycerol + ATP → Glycerol 3 phosphate + ADP + proton H in the cytosol. GLYKr, encoded by XFCFBP8418_020720.
- Nicotinamide + H2O → Ammonium + Nicotinate in the cytosol. NNAMr, encoded by XFCFBP8418_020780.
- UDP D glucuronate ⇌ UDPgalacturonate in the cytosol. UDPGLCUR4EP, encoded by XFCFBP8418_020820.
- GDP D mannose + 2 UDPglucose + Acetyl_CoA + UDPgalacturonate → UMP + EPS_XF + Coenzyme_A + GDP + 2 UDP in the cytosol. EPSsynthXF, encoded by XFCFBP8418_021450.
- Propionate n C3 0 + Coenzyme_A + ATP → Propanoyl_CoA + Phosphate + ADP in the cytosol. ACCOAL2r, encoded by XFCFBP8418_020630.
- 0.00829896 Iron 3 [cytosol] + 0.000249533 Pyridoxal 5 phosphate [cytosol] + 0.00774241 phosphatidylethanolamine dioctadec 11 enoyl n C18 1 [cytosol] + 0.146535 GTP [cytosol] + 0.000751505 three disacharide linked murein units tetrapeptide crosslinked tetrapeptide A2pm D ala tetrapeptide corsslinked tetrapeptide A2pm D ala middle of chain [periplasm] + 0.0193139 phosphatidylethanolamine dihexadecanoyl n C16 0 [cytosol] + 0.000249533 S Adenosyl L methionine [cytosol] + 0.0327528 dTTP [cytosol] + 0.00018715 Coenzyme_A [cytosol] + 0.15029 L Methionyl tRNA Met [cytosol] + 0.0555078 L Tryptophanyl tRNA Trp [cytosol] + 0.00608719 two disacharide linked murein units tetrapeptide corsslinked tetrapeptide A2pm D ala middle of chain [periplasm] + 0.0138316 Ammonium [cytosol] + 0.000362388 Zinc [cytosol] + 0.00553264 Calcium [cytosol] + 0.0496644 phosphatidylethanolamine dihexadecanoyl n C16 0 [periplasm] + 0.00150301 two linked disacharide tripeptide murein units uncrosslinked middle of chain [periplasm] + 0.019909 phosphatidylethanolamine dioctadec 11 enoyl n C18 1 [periplasm] + 3.49346e-05 Malonyl_CoA [cytosol] + 0.000249533 5 10 Methylenetetrahydrofolate [cytosol] + 0.00891392 Phosphatidylglycerol dihexadecanoyl n C16 0 [cytosol] + 6.1846e-05 Undecaprenyl_diphosphate [cytosol] + 9.50388e-05 OLPS_XF [periplasm] + 0.00357334 Phosphatidylglycerol dioctadec 11 enoyl n C18 1 [cytosol] + 0.0371735 Putrescine [cytosol] + 0.0327528 dATP [cytosol] + 0.00357661 cardiolipin tetrahexadec 9 enoyl n C16 1 [periplasm] + 0.000343024 nickel [cytosol] + 0.23617 L Aspartyl tRNA Asp [cytosol] + 0.000311916 Acetyl_CoA [cytosol] + 0.036492 dCTP [cytosol] + 0.25764 L Glutaminyl tRNA Gln [cytosol] + 0.000374299 Nicotinamide adenine dinucleotide phosphate reduced [cytosol] + 0.0895455 L Cysteinyl tRNA Cys [cytosol] + 0.000249533 Heme_O [cytosol] + 0.000676354 two disacharide linked murein units tripeptide crosslinked tetrapeptide A2pm D ala middle of chain [periplasm] + 0.00306285 Phosphatidylglycerol dioctadec 11 enoyl n C18 1 [periplasm] + 0.00764049 Phosphatidylglycerol dihexadecanoyl n C16 0 [periplasm] + 7.37685e-06 Molybdate [cytosol] + 0.00753544 Spermidine [cytosol] + 0.124907 UTP [cytosol] + 0.000249533 Riboflavin [cytosol] + 0.000249533 Ubiquinol_8 [cytosol] + 0.25764 Glycyl tRNA Gly [cytosol] + 0.414214 L Valyl tRNA Val [cytosol] + 2.23462e-06 Biotin [cytosol] + 0.135104 L Tyrosyl tRNA Tyr [cytosol] + 0.00461053 Sulfate [cytosol] + 0.015022 phosphatidylethanolamine dihexadec 9enoyl n C16 1 [cytosol] + 0.000249533 Thiamine_diphosphate [cytosol] + 0.0071371 Iron 2 [cytosol] + 0.000249533 chorismate [cytosol] + 0.25764 L Glutamyl tRNA Glu [cytosol] + 0.181186 L Phenylalanyl tRNA Phe [cytosol] + 0.000249533 5_Methyltetrahydrofolate [cytosol] + 0.000753361 Copper 2 [cytosol] + 2.67411e-05 Cobalt Co2 [cytosol] + 0.000734919 Manganese II [cytosol] + 50 H2O [cytosol] + 0.336189 L Lysine tRNA Lys [cytosol] + 0.502712 L Alanyl tRNA Ala [cytosol] + 0.0386279 phosphatidylethanolamine dihexadec 9enoyl n C16 1 [periplasm] + 0.00601204 two linked disacharide tetrapeptide murein units uncrosslinked middle of chain [periplasm] + 50.1196 ATP [cytosol] + 0.211034 L Seryl tRNA Ser [cytosol] + 0.216271 L Prolyl tRNA Pro [cytosol] + 0.00922106 Magnesium [cytosol] + 0.0045985 cardiolipin tetrahexadecanoyl n C16 0 [periplasm] + 4.99065e-05 Nicotinamide adenine dinucleotide reduced [cytosol] + 0.289583 L Arginyl tRNA Arg [cytosol] + 0.00693305 Phosphatidylglycerol dihexadec 9 enoyl n C16 1 [cytosol] + 0.248214 L Threonyl tRNA Thr [cytosol] + 0.000249533 Reduced_glutathione [cytosol] + 0.036492 dGTP [cytosol] + 0.23617 L Asparaginyl tRNA Asn [cytosol] + 2.76632e-05 2Fe 2S iron sulfur cluster [cytosol] + 0.00184341 cardiolipin tetraoctadec 11 enoyl n C18 1 [periplasm] + 0.284346 L Isoleucyl tRNA Ile [cytosol] + 0.000249533 Protoheme [cytosol] + 0.0926875 L Histidyl tRNA His [cytosol] + 0.44092 L Leucyl tRNA Leu [cytosol] + 3.35193e-06 lipoate protein bound [cytosol] + 0.207474 potassium [cytosol] + 0.000249533 Siroheme C42H36FeN4O16 [cytosol] + 0.000249533 Flavin adenine dinucleotide oxidized [cytosol] + 0.135599 CTP [cytosol] + 0.000249533 5 6 7 8 Tetrahydrofolate [cytosol] + 0.000109794 Succinyl_CoA [cytosol] + 0.000124766 Nicotinamide adenine dinucleotide phosphate [cytosol] + 0.000276632 4Fe 4S iron sulfur cluster [cytosol] + 0.00199626 Nicotinamide adenine dinucleotide [cytosol] + 0.00553264 Chloride [cytosol] + 0.0059426 Phosphatidylglycerol dihexadec 9 enoyl n C16 1 [periplasm] + 0.000249533 10_Formyltetrahydrofolate [cytosol] → 0.23617 tRNA Asp [cytosol] + 0.665084 Diphosphate [cytosol] + 0.248214 tRNA Thr [cytosol] + 0.284346 tRNA Ile [cytosol] + 0.0926875 tRNA His [cytosol] + 0.44092 tRNA Leu [cytosol] + 50 Phosphate [cytosol] + 0.211034 tRNA Ser [cytosol] + 0.336189 tRNA Lys [cytosol] + 0.135104 tRNA Tyr [cytosol] + 0.0895455 tRNA Cys [cytosol] + 0.216271 tRNA Pro [cytosol] + 0.25764 tRNA Glu [cytosol] + 50 ADP [cytosol] + 0.502712 tRNA Ala [cytosol] + 0.289583 tRNA Arg [cytosol] + 0.25764 tRNA Gly [cytosol] + BIOMASS_XF [cytosol] + 50 proton H [cytosol] + 0.414214 tRNA Val [cytosol] + 0.15029 tRNA Met [cytosol] + 0.25764 tRNA Gln [cytosol] + 0.0555078 tRNA Trp [cytosol] + 0.181186 tRNA Phe [cytosol] + 0.23617 TRNA Asn C10H17O10PR2 [cytosol]. XF_Biomass, encoded by No_Assignment.
- BIOMASS_XF → in the cytosol. DM_BIOMASS_c, encoded by No_Assignment.
- 2 Reduced_glutathione + glutaredoxin oxidized → glutaredoxin reduced + Oxidized_glutathione in the cytosol. Glutaredoxin reductase (EC 1.8.4.2), encoded by XFCFBP8418_012410.
- ⇌ Dioxygen in the extracellular space. O2 exchange, encoded by No_Assignment.
- Acetyl_CoA + Bicarbonate + ATP → ADP + Malonyl_CoA + proton H + Phosphate in the cytosol. ACCOACr, encoded by XFCFBP8418_014550.
- ⇌ Cobalt Co2 in the extracellular space. Co2+ exchange, encoded by No_Assignment.
- ⇌ H2O in the extracellular space. H2O exchange, encoded by No_Assignment.
- ⇌ Carbon dioxide in the extracellular space. CO2 exchange, encoded by No_Assignment.
- ⇌ Ammonium in the extracellular space. Ammonia exchange, encoded by No_Assignment.
- Thiamin_monophosphate + ATP → Thiamine_diphosphate + ADP in the cytosol. TMPKr, encoded by XFCFBP8418_009740.
- Formamide → in the cytosol. DM_FRMD, encoded by No_Assignment.
- ⇌ D_Fructose in the extracellular space. D-Fructose exchange, encoded by No_Assignment.
- LesA → in the extracellular space. DM_LesA_e, encoded by No_Assignment.
- ⇌ Sulfite in the extracellular space. Sulfite exchange, encoded by No_Assignment.
- H2O + Allantoin → Allantoate + proton H in the cytosol. ALLTNr, encoded by XFCFBP8418_025380.
- ⇌ chitin_polymer in the extracellular space. EX_chitin_polymer_e, encoded by No_Assignment.
- 49 H2O + chitin_polymer → 50 N N diacetylchitobiose in the extracellular space. CHTNA2, encoded by XFCFBP8418_010730.
- ⇌ D-Ribose in the extracellular space. EX_rib_D_e, encoded by No_Assignment.
- Phenylacetonitrile + 2 H2O → Phenylacetic_acid + Ammonium in the cytosol. NITL4, encoded by XFCFBP8418_004900.
- Benzonitrile + 2 H2O → Ammonium + Benzoate in the cytosol. NITL5, encoded by XFCFBP8418_004900.
- protein disulfide isomerase II oxidized + 2 Reduced_glutathione → Oxidized_glutathione + protein disulfide isomerase II reduced in the periplasm. DsbC:glutathione thiotransferase, encoded by XFCFBP8418_003390.
- ⇌ potassium in the extracellular space. K+ exchange, encoded by No_Assignment.
- D_Ribose + ATP → ADP + alpha D Ribose 5 phosphate + proton H in the cytosol. RBKr, encoded by XFCFBP8418_008660.
- ⇌ Trehalose in the extracellular space. Trehalose exchange, encoded by No_Assignment.
- ⇌ D-Glucosamine in the extracellular space. D-Glucosamine exchange, encoded by No_Assignment.
- ⇌ Dextrin C12H20O10 in the extracellular space. Dextrin exchange, encoded by No_Assignment.
- Dextrin C12H20O10 → 14aglucan in the extracellular space. dextrin_DEC_e_, encoded by No_Assignment.
- Undecaprenyl_phosphate + udpacfuc → f2Nappudp + UMP in the cytosol. F2NAPPUDC, encoded by XFCFBP8418_004820.
- ⇌ Iron 3 in the extracellular space. Fe3+ exchange, encoded by No_Assignment.
- ⇌ myo_Inositol in the extracellular space. Myo-Inositol exchange, encoded by No_Assignment.
- 5 amino 1 5 phospho D ribosyl imidazole + ATP + Bicarbonate → Phosphate + 5 phosphoribosyl 5 carboxyaminoimidazole + proton H + ADP in the cytosol. AIRC2r, encoded by XFCFBP8418_013030.
- ⇌ 4_Aminobutanoate in the extracellular space. 4-Aminobutanoate exchange, encoded by No_Assignment.
- ⇌ Pyruvate in the extracellular space. Pyruvate exchange, encoded by No_Assignment.
- ⇌ Molybdate in the extracellular space. Molybdate exchange, encoded by No_Assignment.
- Dioxygen + 2 Hexaprenyl 3 methyl 6 methoxy 1 4 benzoquinone + Nicotinamide adenine dinucleotide phosphate reduced → H2O + 2 Hexaprenyl 3 methyl 5 hydroxy 6 methoxy 1 4 benzoquinone + Nicotinamide adenine dinucleotide phosphate in the cytosol. UBQBM, encoded by XFCFBP8418_002280.
- 3_Dehydroquinate ⇌ H2O + 3_Dehydroshikimate in the cytosol. DHQD, encoded by XFCFBP8418_014540.
- ⇌ D_Glucose in the extracellular space. EX_glc_D_e, encoded by No_Assignment.
- ⇌ L_Glutamine in the extracellular space. EX_gln_L_e, encoded by No_Assignment.
- Adenine → in the extracellular space. DM_ADE, encoded by No_Assignment.
- ⇌ Citrate in the extracellular space. Citrate exchange, encoded by No_Assignment.
- H2O + D Glucono 1 5 lactone → proton H + D_Gluconate in the periplasm. GLTN2pp, encoded by XFCFBP8418_022170.
- ⇌ Phosphate in the extracellular space. Phosphate exchange, encoded by No_Assignment.
- ⇌ Acetate in the extracellular space. Acetate exchange, encoded by No_Assignment.
- ⇌ Sulfur in the extracellular space. EX s LPAREN e RPAREN, encoded by No_Assignment.
- ⇌ D-Xylose in the extracellular space. EX_xyl_D_e, encoded by No_Assignment.
- ⇌ Mn2 in the extracellular space. Mn2+ exchange, encoded by No_Assignment.
- ⇌ L_Arginine in the extracellular space. EX_arg_L_e, encoded by No_Assignment.
- ⇌ L_Alanine in the extracellular space. EX_ala_L_e, encoded by No_Assignment.
- Dioxygen + 1,2-Dihydroxy-5-(methylthio)pent-1-en-3-one → Formate + proton H + 4-Methylthio-2-oxobutanoate in the cytosol. ARD2, encoded by XFCFBP8418_020240.
- EPS_XF → in the extracellular space. DM_EPS_XF_e, encoded by No_Assignment.
- ⇌ D-Mannose in the extracellular space. D-Mannose exchange, encoded by No_Assignment.
- ⇌ Sulfate in the extracellular space. Sulfate exchange, encoded by No_Assignment.
- ⇌ L_Lysine in the extracellular space. EX_lys_L_e, encoded by No_Assignment.
- Ubiquinone_8 + Electron transfer flavoprotein reduced → Electron transfer flavoprotein oxidized + Ubiquinol_8 in the cytosol. ETFDH, encoded by XFCFBP8418_026270.
- 7 8 Diaminononanoate + ATP + Carbon dioxide → ADP + Phosphate + Dethiobiotin + 3 proton H in the cytosol. DBTSr, encoded by XFCFBP8418_005250.
- ATP + 5 Phospho alpha D ribose 1 diphosphate ⇌ Diphosphate + 1 5 Phosphoribosyl ATP in the cytosol. ATPPRTr, encoded by XFCFBP8418_020330.
- ⇌ L_Proline in the extracellular space. EX_pro_L_e, encoded by No_Assignment.
- ⇌ Calcium in the extracellular space. Calcium exchange (EC 3.6.3.8), encoded by No_Assignment.
- ⇌ Zinc in the extracellular space. Zinc exchange, encoded by No_Assignment.
- ⇌ Magnesium in the extracellular space. Mg exchange, encoded by No_Assignment.
- Heme_O + H2O → 2 H2 + hemeA_1 in the cytosol. PHEMEAS, encoded by XFCFBP8418_003990.
- ⇌ Iron 2 in the extracellular space. Fe2+ exchange, encoded by No_Assignment.
- 2_Inosose → D 2 3 diketo 4 deoxy epi inositol + H2O in the cytosol. INSDH, encoded by No_Assignment.
- H2O + D 2 3 diketo 4 deoxy epi inositol → proton H + 5 deoxy D glucuronate in the cytosol. INSEPIH, encoded by No_Assignment.
- 5 deoxy D glucuronate → 2 deoxy 5 keto D gluconate in the cytosol. DGLUISO, encoded by No_Assignment.
- ATP + 2 deoxy 5 keto D gluconate → proton H + 6 phospho 5 dehydro 2 deoxy D gluconate + ADP in the cytosol. DKGLUCK, encoded by No_Assignment.
- H2O + Phosphonate → Phosphate + Hydrogen in the periplasm. Phosphonate hydrogenase (periplasm), encoded by XFCFBP8418_006010.
- ⇌ nickel in the extracellular space. Ni2+ exchange, encoded by No_Assignment.
- 37 L Asparaginyl tRNA Asn + 63 L Threonyl tRNA Thr + 29 L Isoleucyl tRNA Ile + 14 L Histidyl tRNA His + 1997.72 H2O + 1997.72 ATP + 28 L Tyrosyl tRNA Tyr + 17 L Glutamyl tRNA Glu + 7 L Methionyl tRNA Met + 22 L Phenylalanyl tRNA Phe + 58 L Leucyl tRNA Leu + 23 L Aspartyl tRNA Asp + 59 Glycyl tRNA Gly + 21 L Arginyl tRNA Arg + 3 L Cysteinyl tRNA Cys + 15 L Lysine tRNA Lys + 11 L Tryptophanyl tRNA Trp + 28 L Prolyl tRNA Pro + 25 L Valyl tRNA Val + 47 L Seryl tRNA Ser + 60 L Alanyl tRNA Ala + 34 L Glutaminyl tRNA Gln → 63 tRNA Thr + 34 tRNA Gln + 1997.72 Phosphate + 7 tRNA Met + 21 tRNA Arg + LesA + 37 TRNA Asn C10H17O10PR2 + 14 tRNA His + 29 tRNA Ile + 60 tRNA Ala + 58 tRNA Leu + 47 tRNA Ser + 15 tRNA Lys + 1997.72 ADP + 11 tRNA Trp + 3 tRNA Cys + 22 tRNA Phe + 28 tRNA Tyr + 23 tRNA Asp + 59 tRNA Gly + 28 tRNA Pro + 25 tRNA Val + 17 tRNA Glu in the cytosol. PROT_LesA_BioS, encoded by XFCFBP8418_011400.
- Protein_CopA + 11 Copper 2 → Protein CopA bounded to 11 atoms of copper in the periplasm. CU2_bd_CopA, encoded by XFCFBP8418_015250.
- Tetrahydrobiopterin 4a carbinolamine ⇌ H2O + 6 7 Dihydrobiopterin in the cytosol. THBPTD, encoded by XFCFBP8418_012500.
- L Allo threonine → Acetaldehyde + Glycine in the cytosol. THRA2r, encoded by XFCFBP8418_009820.
- ⇌ Ornithine in the extracellular space. Ornithine exchange, encoded by No_Assignment.
- ⇌ L_Aspartate in the extracellular space. EX_asp_L_e, encoded by No_Assignment.
- ⇌ proton H in the extracellular space. H+ exchange, encoded by No_Assignment.
- ⇌ Copper 2 in the extracellular space. Cu2+ exchange, encoded by No_Assignment.
- ⇌ Chloride in the extracellular space. Chloride exchange, encoded by No_Assignment.
- H2O + P1 P4 Bis 5 adenosyl tetraphosphate → 2 proton H + 2 ADP in the cytosol. AP4AHr, encoded by XFCFBP8418_019500.
- ⇌ D_Galactose in the extracellular space. D-Galactose exchange, encoded by No_Assignment.
- ⇌ L_Histidine in the extracellular space. EX_his_L_e, encoded by No_Assignment.
- ⇌ Glycerol in the extracellular space. Glycerol exchange, encoded by No_Assignment.